One subsystem of merlinH99 (sysyboom/iCNG99), a genome-scale metabolic model of an organism or community that the file does not name: 4 reactions and 1 gene.

1. L-Tyrosine + 2-Oxoglutarate <=> 3-(4-Hydroxyphenyl)pyruvate + L-Glutamate, EC 2.6.1.57, 2.6.1.5, 2.6.1.1, 2.6.1.9
   2-Oxoglutarate + L-Tyrosine <=> L-Glutamate + 3-(4-Hydroxyphenyl)pyruvate  (system)
   Genes: XP_012047239

2. L-Dopachrome => 5,6-Dihydroxyindole + CO2
   L-Dopachrome => CO2 + 5,6-Dihydroxyindole  (system)

3. L-Dopachrome + 3,4-Dihydroxy-L-phenylalanine <=> 2-Carboxy-2,3-dihydro-5,6-dihydroxyindole + Dopaquinone
   3,4-Dihydroxy-L-phenylalanine + L-Dopachrome <=> 2-Carboxy-2,3-dihydro-5,6-dihydroxyindole + Dopaquinone  (system)

4. Dopaquinone <=> 2-Carboxy-2,3-dihydro-5,6-dihydroxyindole
   Dopaquinone <=> 2-Carboxy-2,3-dihydro-5,6-dihydroxyindole  (system)

Subsystem: Tyrosine metabolism